Glycerol-3-phosphate dehydrogenase [NAD(+)], cytoplasmic (gene GPD1, UniProt P21695, HMDBP00837, locus 12q12-q13); also called GPD-C, GPDH-C (part 155 of 162)

Organism: Homo sapiens

Pathways
De Novo Triacylglycerol Biosynthesis TG(i-21:0/15:0/i-17:0) (SMP40847); De Novo Triacylglycerol Biosynthesis TG(i-21:0/15:0/i-18:0) (SMP40848); De Novo Triacylglycerol Biosynthesis TG(i-21:0/15:0/i-19:0) (SMP40849); De Novo Triacylglycerol Biosynthesis TG(i-21:0/15:0/i-20:0) (SMP40850); De Novo Triacylglycerol Biosynthesis TG(i-21:0/15:0/i-22:0) (SMP40851); De Novo Triacylglycerol Biosynthesis TG(i-21:0/15:0/i-24:0) (SMP40852); De Novo Triacylglycerol Biosynthesis TG(i-21:0/16:0/10:0) (SMP40853); De Novo Triacylglycerol Biosynthesis TG(i-21:0/16:0/12:0) (SMP40854); De Novo Triacylglycerol Biosynthesis TG(i-21:0/16:0/13:0) (SMP40855); De Novo Triacylglycerol Biosynthesis TG(i-21:0/16:0/14:0) (SMP40856); De Novo Triacylglycerol Biosynthesis TG(i-21:0/16:0/15:0) (SMP40857); De Novo Triacylglycerol Biosynthesis TG(i-21:0/16:0/16:0) (SMP40858); De Novo Triacylglycerol Biosynthesis TG(i-21:0/16:0/17:0) (SMP40859); De Novo Triacylglycerol Biosynthesis TG(i-21:0/16:0/18:0) (SMP40860); De Novo Triacylglycerol Biosynthesis TG(i-21:0/16:0/19:0) (SMP40861); De Novo Triacylglycerol Biosynthesis TG(i-21:0/16:0/20:0) (SMP40862); De Novo Triacylglycerol Biosynthesis TG(i-21:0/16:0/21:0) (SMP40863); De Novo Triacylglycerol Biosynthesis TG(i-21:0/16:0/22:0) (SMP40864); De Novo Triacylglycerol Biosynthesis TG(i-21:0/16:0/8:0) (SMP40865); De Novo Triacylglycerol Biosynthesis TG(i-21:0/16:0/a-13:0) (SMP40866); De Novo Triacylglycerol Biosynthesis TG(i-21:0/16:0/a-15:0) (SMP40867); De Novo Triacylglycerol Biosynthesis TG(i-21:0/16:0/a-17:0) (SMP40868); De Novo Triacylglycerol Biosynthesis TG(i-21:0/16:0/a-21:0) (SMP40869); De Novo Triacylglycerol Biosynthesis TG(i-21:0/16:0/a-25:0) (SMP40870); De Novo Triacylglycerol Biosynthesis TG(i-21:0/16:0/i-12:0) (SMP40871); De Novo Triacylglycerol Biosynthesis TG(i-21:0/16:0/i-13:0) (SMP40872); De Novo Triacylglycerol Biosynthesis TG(i-21:0/16:0/i-14:0) (SMP40873); De Novo Triacylglycerol Biosynthesis TG(i-21:0/16:0/i-15:0) (SMP40874); De Novo Triacylglycerol Biosynthesis TG(i-21:0/16:0/i-16:0) (SMP40875); De Novo Triacylglycerol Biosynthesis TG(i-21:0/16:0/i-17:0) (SMP40876); De Novo Triacylglycerol Biosynthesis TG(i-21:0/16:0/i-18:0) (SMP40877); De Novo Triacylglycerol Biosynthesis TG(i-21:0/16:0/i-19:0) (SMP40878); De Novo Triacylglycerol Biosynthesis TG(i-21:0/16:0/i-20:0) (SMP40879); De Novo Triacylglycerol Biosynthesis TG(i-21:0/16:0/i-22:0) (SMP40880); De Novo Triacylglycerol Biosynthesis TG(i-21:0/16:0/i-24:0) (SMP40881); De Novo Triacylglycerol Biosynthesis TG(i-21:0/17:0/10:0) (SMP40882); De Novo Triacylglycerol Biosynthesis TG(i-21:0/17:0/12:0) (SMP40883); De Novo Triacylglycerol Biosynthesis TG(i-21:0/17:0/13:0) (SMP40884); De Novo Triacylglycerol Biosynthesis TG(i-21:0/17:0/14:0) (SMP40885); De Novo Triacylglycerol Biosynthesis TG(i-21:0/17:0/15:0) (SMP40886); De Novo Triacylglycerol Biosynthesis TG(i-21:0/17:0/16:0) (SMP40887); De Novo Triacylglycerol Biosynthesis TG(i-21:0/17:0/17:0) (SMP40888); De Novo Triacylglycerol Biosynthesis TG(i-21:0/17:0/18:0) (SMP40889); De Novo Triacylglycerol Biosynthesis TG(i-21:0/17:0/19:0) (SMP40890); De Novo Triacylglycerol Biosynthesis TG(i-21:0/17:0/20:0) (SMP40891); De Novo Triacylglycerol Biosynthesis TG(i-21:0/17:0/21:0) (SMP40892); De Novo Triacylglycerol Biosynthesis TG(i-21:0/17:0/22:0) (SMP40893); De Novo Triacylglycerol Biosynthesis TG(i-21:0/17:0/8:0) (SMP40894); De Novo Triacylglycerol Biosynthesis TG(i-21:0/17:0/a-13:0) (SMP40895); De Novo Triacylglycerol Biosynthesis TG(i-21:0/17:0/a-15:0) (SMP40896); De Novo Triacylglycerol Biosynthesis TG(i-21:0/17:0/a-17:0) (SMP40897); De Novo Triacylglycerol Biosynthesis TG(i-21:0/17:0/a-21:0) (SMP40898); De Novo Triacylglycerol Biosynthesis TG(i-21:0/17:0/a-25:0) (SMP40899); De Novo Triacylglycerol Biosynthesis TG(i-21:0/17:0/i-12:0) (SMP40900); De Novo Triacylglycerol Biosynthesis TG(i-21:0/17:0/i-13:0) (SMP40901); De Novo Triacylglycerol Biosynthesis TG(i-21:0/17:0/i-14:0) (SMP40902); De Novo Triacylglycerol Biosynthesis TG(i-21:0/17:0/i-15:0) (SMP40903); De Novo Triacylglycerol Biosynthesis TG(i-21:0/17:0/i-16:0) (SMP40904); De Novo Triacylglycerol Biosynthesis TG(i-21:0/17:0/i-17:0) (SMP40905); De Novo Triacylglycerol Biosynthesis TG(i-21:0/17:0/i-18:0) (SMP40906); De Novo Triacylglycerol Biosynthesis TG(i-21:0/17:0/i-19:0) (SMP40907); De Novo Triacylglycerol Biosynthesis TG(i-21:0/17:0/i-20:0) (SMP40908); De Novo Triacylglycerol Biosynthesis TG(i-21:0/17:0/i-22:0) (SMP40909); De Novo Triacylglycerol Biosynthesis TG(i-21:0/17:0/i-24:0) (SMP40910); De Novo Triacylglycerol Biosynthesis TG(i-21:0/18:0/10:0) (SMP40911); De Novo Triacylglycerol Biosynthesis TG(i-21:0/18:0/12:0) (SMP40912); De Novo Triacylglycerol Biosynthesis TG(i-21:0/18:0/13:0) (SMP40913); De Novo Triacylglycerol Biosynthesis TG(i-21:0/18:0/14:0) (SMP40914); De Novo Triacylglycerol Biosynthesis TG(i-21:0/18:0/15:0) (SMP40915); De Novo Triacylglycerol Biosynthesis TG(i-21:0/18:0/16:0) (SMP40916); De Novo Triacylglycerol Biosynthesis TG(i-21:0/18:0/17:0) (SMP40917); De Novo Triacylglycerol Biosynthesis TG(i-21:0/18:0/18:0) (SMP40918); De Novo Triacylglycerol Biosynthesis TG(i-21:0/18:0/19:0) (SMP40919); De Novo Triacylglycerol Biosynthesis TG(i-21:0/18:0/20:0) (SMP40920); De Novo Triacylglycerol Biosynthesis TG(i-21:0/18:0/21:0) (SMP40921); De Novo Triacylglycerol Biosynthesis TG(i-21:0/18:0/22:0) (SMP40922); De Novo Triacylglycerol Biosynthesis TG(i-21:0/18:0/8:0) (SMP40923); De Novo Triacylglycerol Biosynthesis TG(i-21:0/18:0/a-13:0) (SMP40924); De Novo Triacylglycerol Biosynthesis TG(i-21:0/18:0/a-15:0) (SMP40925); De Novo Triacylglycerol Biosynthesis TG(i-21:0/18:0/a-17:0) (SMP40926); De Novo Triacylglycerol Biosynthesis TG(i-21:0/18:0/a-21:0) (SMP40927); De Novo Triacylglycerol Biosynthesis TG(i-21:0/18:0/a-25:0) (SMP40928); De Novo Triacylglycerol Biosynthesis TG(i-21:0/18:0/i-12:0) (SMP40929); De Novo Triacylglycerol Biosynthesis TG(i-21:0/18:0/i-13:0) (SMP40930); De Novo Triacylglycerol Biosynthesis TG(i-21:0/18:0/i-14:0) (SMP40931); De Novo Triacylglycerol Biosynthesis TG(i-21:0/18:0/i-15:0) (SMP40932); De Novo Triacylglycerol Biosynthesis TG(i-21:0/18:0/i-16:0) (SMP40933); De Novo Triacylglycerol Biosynthesis TG(i-21:0/18:0/i-17:0) (SMP40934); De Novo Triacylglycerol Biosynthesis TG(i-21:0/18:0/i-18:0) (SMP40935); De Novo Triacylglycerol Biosynthesis TG(i-21:0/18:0/i-19:0) (SMP40936); De Novo Triacylglycerol Biosynthesis TG(i-21:0/18:0/i-20:0) (SMP40937); De Novo Triacylglycerol Biosynthesis TG(i-21:0/18:0/i-22:0) (SMP40938); De Novo Triacylglycerol Biosynthesis TG(i-21:0/18:0/i-24:0) (SMP40939); De Novo Triacylglycerol Biosynthesis TG(i-21:0/19:0/10:0) (SMP40940); De Novo Triacylglycerol Biosynthesis TG(i-21:0/19:0/12:0) (SMP40941); De Novo Triacylglycerol Biosynthesis TG(i-21:0/19:0/13:0) (SMP40942); De Novo Triacylglycerol Biosynthesis TG(i-21:0/19:0/14:0) (SMP40943); De Novo Triacylglycerol Biosynthesis TG(i-21:0/19:0/15:0) (SMP40944); De Novo Triacylglycerol Biosynthesis TG(i-21:0/19:0/16:0) (SMP40945); De Novo Triacylglycerol Biosynthesis TG(i-21:0/19:0/17:0) (SMP40946); De Novo Triacylglycerol Biosynthesis TG(i-21:0/19:0/18:0) (SMP40947); De Novo Triacylglycerol Biosynthesis TG(i-21:0/19:0/19:0) (SMP40948); De Novo Triacylglycerol Biosynthesis TG(i-21:0/19:0/20:0) (SMP40949); De Novo Triacylglycerol Biosynthesis TG(i-21:0/19:0/21:0) (SMP40950); De Novo Triacylglycerol Biosynthesis TG(i-21:0/19:0/22:0) (SMP40951); De Novo Triacylglycerol Biosynthesis TG(i-21:0/19:0/8:0) (SMP40952); De Novo Triacylglycerol Biosynthesis TG(i-21:0/19:0/a-13:0) (SMP40953); De Novo Triacylglycerol Biosynthesis TG(i-21:0/19:0/a-15:0) (SMP40954); De Novo Triacylglycerol Biosynthesis TG(i-21:0/19:0/a-17:0) (SMP40955); De Novo Triacylglycerol Biosynthesis TG(i-21:0/19:0/a-21:0) (SMP40956); De Novo Triacylglycerol Biosynthesis TG(i-21:0/19:0/a-25:0) (SMP40957); De Novo Triacylglycerol Biosynthesis TG(i-21:0/19:0/i-12:0) (SMP40958); De Novo Triacylglycerol Biosynthesis TG(i-21:0/19:0/i-13:0) (SMP40959); De Novo Triacylglycerol Biosynthesis TG(i-21:0/19:0/i-14:0) (SMP40960); De Novo Triacylglycerol Biosynthesis TG(i-21:0/19:0/i-15:0) (SMP40961); De Novo Triacylglycerol Biosynthesis TG(i-21:0/19:0/i-16:0) (SMP40962); De Novo Triacylglycerol Biosynthesis TG(i-21:0/19:0/i-17:0) (SMP40963); De Novo Triacylglycerol Biosynthesis TG(i-21:0/19:0/i-18:0) (SMP40964); De Novo Triacylglycerol Biosynthesis TG(i-21:0/19:0/i-19:0) (SMP40965); De Novo Triacylglycerol Biosynthesis TG(i-21:0/19:0/i-20:0) (SMP40966); De Novo Triacylglycerol Biosynthesis TG(i-21:0/19:0/i-22:0) (SMP40967); De Novo Triacylglycerol Biosynthesis TG(i-21:0/19:0/i-24:0) (SMP40968); De Novo Triacylglycerol Biosynthesis TG(i-21:0/20:0/10:0) (SMP40969); De Novo Triacylglycerol Biosynthesis TG(i-21:0/20:0/12:0) (SMP40970); De Novo Triacylglycerol Biosynthesis TG(i-21:0/20:0/13:0) (SMP40971); De Novo Triacylglycerol Biosynthesis TG(i-21:0/20:0/14:0) (SMP40972); De Novo Triacylglycerol Biosynthesis TG(i-21:0/20:0/15:0) (SMP40973); De Novo Triacylglycerol Biosynthesis TG(i-21:0/20:0/16:0) (SMP40974); De Novo Triacylglycerol Biosynthesis TG(i-21:0/20:0/17:0) (SMP40975); De Novo Triacylglycerol Biosynthesis TG(i-21:0/20:0/18:0) (SMP40976); De Novo Triacylglycerol Biosynthesis TG(i-21:0/20:0/19:0) (SMP40977); De Novo Triacylglycerol Biosynthesis TG(i-21:0/20:0/20:0) (SMP40978); De Novo Triacylglycerol Biosynthesis TG(i-21:0/20:0/21:0) (SMP40979); De Novo Triacylglycerol Biosynthesis TG(i-21:0/20:0/22:0) (SMP40980); De Novo Triacylglycerol Biosynthesis TG(i-21:0/20:0/8:0) (SMP40981); De Novo Triacylglycerol Biosynthesis TG(i-21:0/20:0/a-13:0) (SMP40982); De Novo Triacylglycerol Biosynthesis TG(i-21:0/20:0/a-15:0) (SMP40983); De Novo Triacylglycerol Biosynthesis TG(i-21:0/20:0/a-17:0) (SMP40984); De Novo Triacylglycerol Biosynthesis TG(i-21:0/20:0/a-21:0) (SMP40985); De Novo Triacylglycerol Biosynthesis TG(i-21:0/20:0/a-25:0) (SMP40986); De Novo Triacylglycerol Biosynthesis TG(i-21:0/20:0/i-12:0) (SMP40987); De Novo Triacylglycerol Biosynthesis TG(i-21:0/20:0/i-13:0) (SMP40988); De Novo Triacylglycerol Biosynthesis TG(i-21:0/20:0/i-14:0) (SMP40989); De Novo Triacylglycerol Biosynthesis TG(i-21:0/20:0/i-15:0) (SMP40990); De Novo Triacylglycerol Biosynthesis TG(i-21:0/20:0/i-16:0) (SMP40991); De Novo Triacylglycerol Biosynthesis TG(i-21:0/20:0/i-17:0) (SMP40992); De Novo Triacylglycerol Biosynthesis TG(i-21:0/20:0/i-18:0) (SMP40993); De Novo Triacylglycerol Biosynthesis TG(i-21:0/20:0/i-19:0) (SMP40994); De Novo Triacylglycerol Biosynthesis TG(i-21:0/20:0/i-20:0) (SMP40995); De Novo Triacylglycerol Biosynthesis TG(i-21:0/20:0/i-22:0) (SMP40996); De Novo Triacylglycerol Biosynthesis TG(i-21:0/20:0/i-24:0) (SMP40997); De Novo Triacylglycerol Biosynthesis TG(i-21:0/21:0/10:0) (SMP40998); De Novo Triacylglycerol Biosynthesis TG(i-21:0/21:0/12:0) (SMP40999); De Novo Triacylglycerol Biosynthesis TG(i-21:0/21:0/13:0) (SMP41000); De Novo Triacylglycerol Biosynthesis TG(i-21:0/21:0/14:0) (SMP41001); De Novo Triacylglycerol Biosynthesis TG(i-21:0/21:0/15:0) (SMP41002); De Novo Triacylglycerol Biosynthesis TG(i-21:0/21:0/16:0) (SMP41003); De Novo Triacylglycerol Biosynthesis TG(i-21:0/21:0/17:0) (SMP41004); De Novo Triacylglycerol Biosynthesis TG(i-21:0/21:0/18:0) (SMP41005); De Novo Triacylglycerol Biosynthesis TG(i-21:0/21:0/19:0) (SMP41006); De Novo Triacylglycerol Biosynthesis TG(i-21:0/21:0/20:0) (SMP41007); De Novo Triacylglycerol Biosynthesis TG(i-21:0/21:0/21:0) (SMP41008); De Novo Triacylglycerol Biosynthesis TG(i-21:0/21:0/22:0) (SMP41009); De Novo Triacylglycerol Biosynthesis TG(i-21:0/21:0/8:0) (SMP41010); De Novo Triacylglycerol Biosynthesis TG(i-21:0/21:0/a-13:0) (SMP41011); De Novo Triacylglycerol Biosynthesis TG(i-21:0/21:0/a-15:0) (SMP41012); De Novo Triacylglycerol Biosynthesis TG(i-21:0/21:0/a-17:0) (SMP41013); De Novo Triacylglycerol Biosynthesis TG(i-21:0/21:0/a-21:0) (SMP41014); De Novo Triacylglycerol Biosynthesis TG(i-21:0/21:0/a-25:0) (SMP41015); De Novo Triacylglycerol Biosynthesis TG(i-21:0/21:0/i-12:0) (SMP41016); De Novo Triacylglycerol Biosynthesis TG(i-21:0/21:0/i-13:0) (SMP41017); De Novo Triacylglycerol Biosynthesis TG(i-21:0/21:0/i-14:0) (SMP41018); De Novo Triacylglycerol Biosynthesis TG(i-21:0/21:0/i-15:0) (SMP41019); De Novo Triacylglycerol Biosynthesis TG(i-21:0/21:0/i-16:0) (SMP41020); De Novo Triacylglycerol Biosynthesis TG(i-21:0/21:0/i-17:0) (SMP41021); De Novo Triacylglycerol Biosynthesis TG(i-21:0/21:0/i-18:0) (SMP41022); De Novo Triacylglycerol Biosynthesis TG(i-21:0/21:0/i-19:0) (SMP41023); De Novo Triacylglycerol Biosynthesis TG(i-21:0/21:0/i-20:0) (SMP41024); De Novo Triacylglycerol Biosynthesis TG(i-21:0/21:0/i-22:0) (SMP41025); De Novo Triacylglycerol Biosynthesis TG(i-21:0/21:0/i-24:0) (SMP41026); De Novo Triacylglycerol Biosynthesis TG(i-21:0/22:0/10:0) (SMP41027); De Novo Triacylglycerol Biosynthesis TG(i-21:0/22:0/12:0) (SMP41028); De Novo Triacylglycerol Biosynthesis TG(i-21:0/22:0/13:0) (SMP41029); De Novo Triacylglycerol Biosynthesis TG(i-21:0/22:0/14:0) (SMP41030); De Novo Triacylglycerol Biosynthesis TG(i-21:0/22:0/15:0) (SMP41031); De Novo Triacylglycerol Biosynthesis TG(i-21:0/22:0/16:0) (SMP41032); De Novo Triacylglycerol Biosynthesis TG(i-21:0/22:0/17:0) (SMP41033); De Novo Triacylglycerol Biosynthesis TG(i-21:0/22:0/18:0) (SMP41034); De Novo Triacylglycerol Biosynthesis TG(i-21:0/22:0/19:0) (SMP41035); De Novo Triacylglycerol Biosynthesis TG(i-21:0/22:0/20:0) (SMP41036); De Novo Triacylglycerol Biosynthesis TG(i-21:0/22:0/21:0) (SMP41037); De Novo Triacylglycerol Biosynthesis TG(i-21:0/22:0/22:0) (SMP41038); De Novo Triacylglycerol Biosynthesis TG(i-21:0/22:0/8:0) (SMP41039); De Novo Triacylglycerol Biosynthesis TG(i-21:0/22:0/a-13:0) (SMP41040); De Novo Triacylglycerol Biosynthesis TG(i-21:0/22:0/a-15:0) (SMP41041); De Novo Triacylglycerol Biosynthesis TG(i-21:0/22:0/a-17:0) (SMP41042); De Novo Triacylglycerol Biosynthesis TG(i-21:0/22:0/a-21:0) (SMP41043); De Novo Triacylglycerol Biosynthesis TG(i-21:0/22:0/a-25:0) (SMP41044); De Novo Triacylglycerol Biosynthesis TG(i-21:0/22:0/i-12:0) (SMP41045); De Novo Triacylglycerol Biosynthesis TG(i-21:0/22:0/i-13:0) (SMP41046); De Novo Triacylglycerol Biosynthesis TG(i-21:0/22:0/i-14:0) (SMP41047); De Novo Triacylglycerol Biosynthesis TG(i-21:0/22:0/i-15:0) (SMP41048); De Novo Triacylglycerol Biosynthesis TG(i-21:0/22:0/i-16:0) (SMP41049); De Novo Triacylglycerol Biosynthesis TG(i-21:0/22:0/i-17:0) (SMP41050); De Novo Triacylglycerol Biosynthesis TG(i-21:0/22:0/i-18:0) (SMP41051); De Novo Triacylglycerol Biosynthesis TG(i-21:0/22:0/i-19:0) (SMP41052); De Novo Triacylglycerol Biosynthesis TG(i-21:0/22:0/i-20:0) (SMP41053); De Novo Triacylglycerol Biosynthesis TG(i-21:0/22:0/i-22:0) (SMP41054); De Novo Triacylglycerol Biosynthesis TG(i-21:0/22:0/i-24:0) (SMP41055); De Novo Triacylglycerol Biosynthesis TG(i-21:0/8:0/10:0) (SMP41056); De Novo Triacylglycerol Biosynthesis TG(i-21:0/8:0/12:0) (SMP41057); De Novo Triacylglycerol Biosynthesis TG(i-21:0/8:0/13:0) (SMP41058); De Novo Triacylglycerol Biosynthesis TG(i-21:0/8:0/14:0) (SMP41059); De Novo Triacylglycerol Biosynthesis TG(i-21:0/8:0/15:0) (SMP41060); De Novo Triacylglycerol Biosynthesis TG(i-21:0/8:0/16:0) (SMP41061); De Novo Triacylglycerol Biosynthesis TG(i-21:0/8:0/17:0) (SMP41062); De Novo Triacylglycerol Biosynthesis TG(i-21:0/8:0/18:0) (SMP41063); De Novo Triacylglycerol Biosynthesis TG(i-21:0/8:0/19:0) (SMP41064); De Novo Triacylglycerol Biosynthesis TG(i-21:0/8:0/20:0) (SMP41065); De Novo Triacylglycerol Biosynthesis TG(i-21:0/8:0/21:0) (SMP41066); De Novo Triacylglycerol Biosynthesis TG(i-21:0/8:0/22:0) (SMP41067); De Novo Triacylglycerol Biosynthesis TG(i-21:0/8:0/8:0) (SMP41068); De Novo Triacylglycerol Biosynthesis TG(i-21:0/8:0/a-13:0) (SMP41069); De Novo Triacylglycerol Biosynthesis TG(i-21:0/8:0/a-15:0) (SMP41070); De Novo Triacylglycerol Biosynthesis TG(i-21:0/8:0/a-17:0) (SMP41071); De Novo Triacylglycerol Biosynthesis TG(i-21:0/8:0/a-21:0) (SMP41072); De Novo Triacylglycerol Biosynthesis TG(i-21:0/8:0/a-25:0) (SMP41073); De Novo Triacylglycerol Biosynthesis TG(i-21:0/8:0/i-12:0) (SMP41074); De Novo Triacylglycerol Biosynthesis TG(i-21:0/8:0/i-13:0) (SMP41075); De Novo Triacylglycerol Biosynthesis TG(i-21:0/8:0/i-14:0) (SMP41076); De Novo Triacylglycerol Biosynthesis TG(i-21:0/8:0/i-15:0) (SMP41077); De Novo Triacylglycerol Biosynthesis TG(i-21:0/8:0/i-16:0) (SMP41078); De Novo Triacylglycerol Biosynthesis TG(i-21:0/8:0/i-17:0) (SMP41079); De Novo Triacylglycerol Biosynthesis TG(i-21:0/8:0/i-18:0) (SMP41080); De Novo Triacylglycerol Biosynthesis TG(i-21:0/8:0/i-19:0) (SMP41081); De Novo Triacylglycerol Biosynthesis TG(i-21:0/8:0/i-20:0) (SMP41082); De Novo Triacylglycerol Biosynthesis TG(i-21:0/8:0/i-22:0) (SMP41083); De Novo Triacylglycerol Biosynthesis TG(i-21:0/8:0/i-24:0) (SMP41084); De Novo Triacylglycerol Biosynthesis TG(i-21:0/a-13:0/10:0) (SMP41085); De Novo Triacylglycerol Biosynthesis TG(i-21:0/a-13:0/12:0) (SMP41086); De Novo Triacylglycerol Biosynthesis TG(i-21:0/a-13:0/13:0) (SMP41087); De Novo Triacylglycerol Biosynthesis TG(i-21:0/a-13:0/14:0) (SMP41088); De Novo Triacylglycerol Biosynthesis TG(i-21:0/a-13:0/15:0) (SMP41089); De Novo Triacylglycerol Biosynthesis TG(i-21:0/a-13:0/16:0) (SMP41090); De Novo Triacylglycerol Biosynthesis TG(i-21:0/a-13:0/17:0) (SMP41091); De Novo Triacylglycerol Biosynthesis TG(i-21:0/a-13:0/18:0) (SMP41092); De Novo Triacylglycerol Biosynthesis TG(i-21:0/a-13:0/19:0) (SMP41093); De Novo Triacylglycerol Biosynthesis TG(i-21:0/a-13:0/20:0) (SMP41094); De Novo Triacylglycerol Biosynthesis TG(i-21:0/a-13:0/21:0) (SMP41095); De Novo Triacylglycerol Biosynthesis TG(i-21:0/a-13:0/22:0) (SMP41096); De Novo Triacylglycerol Biosynthesis TG(i-21:0/a-13:0/8:0) (SMP41097); De Novo Triacylglycerol Biosynthesis TG(i-21:0/a-13:0/a-13:0) (SMP41098); De Novo Triacylglycerol Biosynthesis TG(i-21:0/a-13:0/a-15:0) (SMP41099); De Novo Triacylglycerol Biosynthesis TG(i-21:0/a-13:0/a-17:0) (SMP41100); De Novo Triacylglycerol Biosynthesis TG(i-21:0/a-13:0/a-21:0) (SMP41101); De Novo Triacylglycerol Biosynthesis TG(i-21:0/a-13:0/a-25:0) (SMP41102); De Novo Triacylglycerol Biosynthesis TG(i-21:0/a-13:0/i-12:0) (SMP41103); De Novo Triacylglycerol Biosynthesis TG(i-21:0/a-13:0/i-13:0) (SMP41104); De Novo Triacylglycerol Biosynthesis TG(i-21:0/a-13:0/i-14:0) (SMP41105); De Novo Triacylglycerol Biosynthesis TG(i-21:0/a-13:0/i-15:0) (SMP41106); De Novo Triacylglycerol Biosynthesis TG(i-21:0/a-13:0/i-16:0) (SMP41107); De Novo Triacylglycerol Biosynthesis TG(i-21:0/a-13:0/i-17:0) (SMP41108); De Novo Triacylglycerol Biosynthesis TG(i-21:0/a-13:0/i-18:0) (SMP41109); De Novo Triacylglycerol Biosynthesis TG(i-21:0/a-13:0/i-19:0) (SMP41110); De Novo Triacylglycerol Biosynthesis TG(i-21:0/a-13:0/i-20:0) (SMP41111); De Novo Triacylglycerol Biosynthesis TG(i-21:0/a-13:0/i-22:0) (SMP41112); De Novo Triacylglycerol Biosynthesis TG(i-21:0/a-13:0/i-24:0) (SMP41113); De Novo Triacylglycerol Biosynthesis TG(i-21:0/a-15:0/10:0) (SMP41114); De Novo Triacylglycerol Biosynthesis TG(i-21:0/a-15:0/12:0) (SMP41115); De Novo Triacylglycerol Biosynthesis TG(i-21:0/a-15:0/13:0) (SMP41116); De Novo Triacylglycerol Biosynthesis TG(i-21:0/a-15:0/14:0) (SMP41117); De Novo Triacylglycerol Biosynthesis TG(i-21:0/a-15:0/15:0) (SMP41118); De Novo Triacylglycerol Biosynthesis TG(i-21:0/a-15:0/16:0) (SMP41119); De Novo Triacylglycerol Biosynthesis TG(i-21:0/a-15:0/17:0) (SMP41120); De Novo Triacylglycerol Biosynthesis TG(i-21:0/a-15:0/18:0) (SMP41121); De Novo Triacylglycerol Biosynthesis TG(i-21:0/a-15:0/19:0) (SMP41122); De Novo Triacylglycerol Biosynthesis TG(i-21:0/a-15:0/20:0) (SMP41123); De Novo Triacylglycerol Biosynthesis TG(i-21:0/a-15:0/21:0) (SMP41124); De Novo Triacylglycerol Biosynthesis TG(i-21:0/a-15:0/22:0) (SMP41125); De Novo Triacylglycerol Biosynthesis TG(i-21:0/a-15:0/8:0) (SMP41126); De Novo Triacylglycerol Biosynthesis TG(i-21:0/a-15:0/a-13:0) (SMP41127); De Novo Triacylglycerol Biosynthesis TG(i-21:0/a-15:0/a-15:0) (SMP41128); De Novo Triacylglycerol Biosynthesis TG(i-21:0/a-15:0/a-17:0) (SMP41129); De Novo Triacylglycerol Biosynthesis TG(i-21:0/a-15:0/a-21:0) (SMP41130); De Novo Triacylglycerol Biosynthesis TG(i-21:0/a-15:0/a-25:0) (SMP41131); De Novo Triacylglycerol Biosynthesis TG(i-21:0/a-15:0/i-12:0) (SMP41132); De Novo Triacylglycerol Biosynthesis TG(i-21:0/a-15:0/i-13:0) (SMP41133); De Novo Triacylglycerol Biosynthesis TG(i-21:0/a-15:0/i-14:0) (SMP41134); De Novo Triacylglycerol Biosynthesis TG(i-21:0/a-15:0/i-15:0) (SMP41135); De Novo Triacylglycerol Biosynthesis TG(i-21:0/a-15:0/i-16:0) (SMP41136); De Novo Triacylglycerol Biosynthesis TG(i-21:0/a-15:0/i-17:0) (SMP41137); De Novo Triacylglycerol Biosynthesis TG(i-21:0/a-15:0/i-18:0) (SMP41138); De Novo Triacylglycerol Biosynthesis TG(i-21:0/a-15:0/i-19:0) (SMP41139); De Novo Triacylglycerol Biosynthesis TG(i-21:0/a-15:0/i-20:0) (SMP41140); De Novo Triacylglycerol Biosynthesis TG(i-21:0/a-15:0/i-22:0) (SMP41141); De Novo Triacylglycerol Biosynthesis TG(i-21:0/a-15:0/i-24:0) (SMP41142); De Novo Triacylglycerol Biosynthesis TG(i-21:0/a-17:0/10:0) (SMP41143); De Novo Triacylglycerol Biosynthesis TG(i-21:0/a-17:0/12:0) (SMP41144); De Novo Triacylglycerol Biosynthesis TG(i-21:0/a-17:0/13:0) (SMP41145); De Novo Triacylglycerol Biosynthesis TG(i-21:0/a-17:0/14:0) (SMP41146); De Novo Triacylglycerol Biosynthesis TG(i-21:0/a-17:0/15:0) (SMP41147); De Novo Triacylglycerol Biosynthesis TG(i-21:0/a-17:0/16:0) (SMP41148); De Novo Triacylglycerol Biosynthesis TG(i-21:0/a-17:0/17:0) (SMP41149); De Novo Triacylglycerol Biosynthesis TG(i-21:0/a-17:0/18:0) (SMP41150); De Novo Triacylglycerol Biosynthesis TG(i-21:0/a-17:0/19:0) (SMP41151); De Novo Triacylglycerol Biosynthesis TG(i-21:0/a-17:0/20:0) (SMP41152); De Novo Triacylglycerol Biosynthesis TG(i-21:0/a-17:0/21:0) (SMP41153); De Novo Triacylglycerol Biosynthesis TG(i-21:0/a-17:0/22:0) (SMP41154); De Novo Triacylglycerol Biosynthesis TG(i-21:0/a-17:0/8:0) (SMP41155); De Novo Triacylglycerol Biosynthesis TG(i-21:0/a-17:0/a-13:0) (SMP41156); De Novo Triacylglycerol Biosynthesis TG(i-21:0/a-17:0/a-15:0) (SMP41157); De Novo Triacylglycerol Biosynthesis TG(i-21:0/a-17:0/a-17:0) (SMP41158); De Novo Triacylglycerol Biosynthesis TG(i-21:0/a-17:0/a-21:0) (SMP41159); De Novo Triacylglycerol Biosynthesis TG(i-21:0/a-17:0/a-25:0) (SMP41160); De Novo Triacylglycerol Biosynthesis TG(i-21:0/a-17:0/i-12:0) (SMP41161); De Novo Triacylglycerol Biosynthesis TG(i-21:0/a-17:0/i-13:0) (SMP41162); De Novo Triacylglycerol Biosynthesis TG(i-21:0/a-17:0/i-14:0) (SMP41163); De Novo Triacylglycerol Biosynthesis TG(i-21:0/a-17:0/i-15:0) (SMP41164); De Novo Triacylglycerol Biosynthesis TG(i-21:0/a-17:0/i-16:0) (SMP41165); De Novo Triacylglycerol Biosynthesis TG(i-21:0/a-17:0/i-17:0) (SMP41166)